Path2Models BMID000000141926: genome-scale metabolic model of Mycobacterium sp. (strain KMS)
Generated automatically from KEGG and MetaCyc with the SuBliMinaL Toolbox for the Path2Models project (PMID 24180668). The file also holds 2339 placeholder transport steps without genes, one for each metabolite, which are not listed.

The model has 2389 reactions, 4614 metabolites and 2217 genes. Metabolites by compartment: intracellular 2291, extracellular 2290, biomass 33.
The model assigns no subsystems; reactions are grouped by the KEGG pathway of their KEGG reaction, so a group may be only a fragment of its pathway. Arrows are two-way because the pipeline did not curate directions.

Subsystems (reactions, genes):
- Reactions with no subsystem: 1035, 904
- Purine metabolism: 89, 162
- Pyrimidine metabolism: 57, 83
- Arginine and proline metabolism: 56, 140
- Porphyrin and chlorophyll metabolism: 55, 61
- Fatty acid biosynthesis: 48, 54
- Pyruvate metabolism: 43, 103
- Glycine, serine and threonine metabolism: 42, 86
- Glycolysis / Gluconeogenesis: 41, 141
- Fatty acid degradation: 39, 140
- Cysteine and methionine metabolism: 37, 44
- Methane metabolism: 35, 95
- Carbon fixation pathways in prokaryotes: 34, 130
- Valine, leucine and isoleucine degradation: 33, 87
- Amino sugar and nucleotide sugar metabolism: 31, 50
- Glyoxylate and dicarboxylate metabolism: 31, 88
- Alanine, aspartate and glutamate metabolism: 31, 80
- Phenylalanine metabolism: 31, 122
- Butanoate metabolism: 29, 104
- Phenylalanine, tyrosine and tryptophan biosynthesis: 29, 43
- Citrate cycle (TCA cycle): 26, 49
- Starch and sucrose metabolism: 26, 38
- One carbon pool by folate: 26, 22
- Nitrogen metabolism: 26, 67
- Aminoacyl-tRNA biosynthesis: 26, 52
- Fatty acid elongation: 25, 68
- Tyrosine metabolism: 25, 68
- Valine, leucine and isoleucine biosynthesis: 24, 24
- Chlorocyclohexane and chlorobenzene degradation: 24, 15
- Folate biosynthesis: 24, 25
- Pentose phosphate pathway: 23, 57
- Propanoate metabolism: 23, 110
- Fructose and mannose metabolism: 22, 29
- Nicotinate and nicotinamide metabolism: 22, 26
- Carbon fixation in photosynthetic organisms: 21, 36
- Terpenoid backbone biosynthesis: 21, 42
- Benzoate degradation: 20, 121
- Pantothenate and CoA biosynthesis: 20, 36
- Glutathione metabolism: 18, 36
- Biosynthesis of unsaturated fatty acids: 18, 26
- Ubiquinone and other terpenoid-quinone biosynthesis: 18, 17
- Limonene and pinene degradation: 18, 34
- Lysine biosynthesis: 16, 35
- Peptidoglycan biosynthesis: 16, 22
- Vitamin B6 metabolism: 16, 9
- Tryptophan metabolism: 15, 75
- Sulfur metabolism: 15, 28
- Glycerophospholipid metabolism: 15, 25
- Aminobenzoate degradation: 14, 46
- Glycerolipid metabolism: 14, 47
- Selenocompound metabolism: 14, 21
- Histidine metabolism: 13, 33
- alpha-Linolenic acid metabolism: 13, 54
- Steroid degradation: 13, 28
- Galactose metabolism: 12, 15
- beta-Alanine metabolism: 12, 50
- Riboflavin metabolism: 12, 19
- Biotin metabolism: 12, 15
- Chloroalkane and chloroalkene degradation: 11, 18
- Polycyclic aromatic hydrocarbon degradation: 11, 25
- Fluorobenzoate degradation: 11, 9
- Thiamine metabolism: 11, 12
- Lysine degradation: 10, 73
- Taurine and hypotaurine metabolism: 10, 21
- Xylene degradation: 10, 30
- Inositol phosphate metabolism: 8, 16
- Streptomycin biosynthesis: 8, 20
- Geraniol degradation: 7, 30
- Dioxin degradation: 7, 28
- Toluene degradation: 7, 20
- Carotenoid biosynthesis: 7, 5
- Pentose and glucuronate interconversions: 6, 19
- Cyanoamino acid metabolism: 6, 16
- D-Glutamine and D-glutamate metabolism: 6, 37
- Styrene degradation: 6, 14
- Tropane, piperidine and pyridine alkaloid biosynthesis: 6, 6
- Caprolactam degradation: 6, 35
- Steroid hormone biosynthesis: 6, 4
- C5-Branched dibasic acid metabolism: 5, 11
- Bisphenol degradation: 5, 5
- Nitrotoluene degradation: 5, 9
- Ascorbate and aldarate metabolism: 4, 11
- Synthesis and degradation of ketone bodies: 4, 20
- Polyketide sugar unit biosynthesis: 4, 8
- Lipoic acid metabolism: 4, 2
- Biosynthesis of type II polyketide products: 4, 5
- Glucosinolate biosynthesis: 3, 3
- Isoquinoline alkaloid biosynthesis: 3, 7
- Butirosin and neomycin biosynthesis: 3, 9
- Arachidonic acid metabolism: 3, 5
- Naphthalene degradation: 3, 9
- Primary bile acid biosynthesis: 3, 1
- Phenylpropanoid biosynthesis: 3, 1
- Steroid biosynthesis: 2, 1
- Atrazine degradation: 2, 9
- Novobiocin biosynthesis: 2, 5
- D-Alanine metabolism: 2, 4
- Ethylbenzene degradation: 2, 4
- Monoterpenoid biosynthesis: 2, 2
- Retinol metabolism: 2, 8
- Biosynthesis of siderophore group nonribosomal peptides: 1, 2
- Benzoxazinoid biosynthesis: 1, 4
- Biosynthesis of vancomycin group antibiotics: 1, 2
- Tetracycline biosynthesis: 1, 3
- Aflatoxin biosynthesis: 1, 3
- Ether lipid metabolism: 1, 1
- Linoleic acid metabolism: 1, 9
- Zeatin biosynthesis: 1, 1
- Caffeine metabolism: 1, 1
- Lipopolysaccharide biosynthesis: 1, 2
- N-Glycan biosynthesis: 1, 1
- Penicillin and cephalosporin biosynthesis: 1, 1
- Stilbenoid, diarylheptanoid and gingerol biosynthesis: 1, 3
- Biosynthesis of ansamycins: 1, 1
- Sesquiterpenoid and triterpenoid biosynthesis: 1, 0
- Insect hormone biosynthesis: 1, 0
- Indole alkaloid biosynthesis: 1, 1
- Brassinosteroid biosynthesis: 1, 1

Biomass reaction BIOMASS_REACTION: glycine + L-tyrosine zwitterion + L-aspartate(1-) + L-lysinium(1+) + L-threonine zwitterion + L-isoleucine zwitterion + L-leucine zwitterion + L-valine zwitterion + L-argininium(1+) + L-asparagine zwitterion + glutamate(1-) + L-glutamine zwitterion + L-proline + L-histidine zwitterion + L-alanine zwitterion + L-serine + L-cysteine zwitterion + L-methionine zwitterion + L-phenylalanine + L-tryptophan zwitterion + AMP + GMP(3-) + CMP + UMP(2-) + dAMP + dGMP(2-) + dCMP(2-) + dTMP + glycogen + ATP => ADP + phosphate + biomass